Carbon fixation in photosynthetic organisms - Staphylococcus aureus subsp. aureus ST228/16125 (MRSA)
KEGG pathway sauw00710
Organism: Staphylococcus aureus subsp. aureus ST228/16125 (MRSA) (Prokaryotes > Bacteria > Bacilli > Staphylococcus)
Derived from the reference map by orthology, which does not show that the pathway is active here.
Class: Metabolism > Energy metabolism

## Reductive pentose phosphate cycle (Calvin cycle) (module M00165, partly present)
(1) CO2 + D-Ribulose 1,5-bisphosphate => 3-Phospho-D-glycerate. Reaction R00024. No gene is listed for this step.
(2) 3-Phospho-D-glycerate => 3-Phospho-D-glyceroyl phosphate. ATP + 3-Phospho-D-glycerate <=> ADP + 3-Phospho-D-glyceroyl phosphate (R01512, EC 2.7.2.3). Catalysed by phosphoglycerate kinase: pgk (SAI5S5_1006040).
(3) 3-Phospho-D-glyceroyl phosphate => D-Glyceraldehyde 3-phosphate. D-Glyceraldehyde 3-phosphate + Orthophosphate + NAD+ <=> 3-Phospho-D-glyceroyl phosphate + NADH + H+ (R01061, EC 1.2.1.12, 1.2.1.59). Catalysed by glyceraldehyde 3-phosphate dehydrogenase (phosphorylating): gapA1 (SAI5S5_1006030); glyceraldehyde-3-phosphate dehydrogenase (NAD(P)+) (phosphorylating): gapA2 (SAI5S5_1012240). Alternatively: D-Glyceraldehyde 3-phosphate + Orthophosphate + NADP+ <=> 3-Phospho-D-glyceroyl phosphate + NADPH + H+ (R01063, EC 1.2.1.59). Catalysed by glyceraldehyde-3-phosphate dehydrogenase (NAD(P)+) (phosphorylating): gapA2.
(4) D-Glyceraldehyde 3-phosphate <=> Glycerone phosphate (R01015, EC 5.3.1.1). Catalysed by triosephosphate isomerase (TIM): tpiA (SAI5S5_1006050).
(5) D-Glyceraldehyde 3-phosphate + Glycerone phosphate => D-Fructose 1,6-bisphosphate. D-Fructose 1,6-bisphosphate <=> Glycerone phosphate + D-Glyceraldehyde 3-phosphate (R01068, EC 4.1.2.13). Catalysed by fructose-bisphosphate aldolase, class I: fda (SAI5S5_1019400); fructose-bisphosphate aldolase, class II: fba (SAI5S5_1015600).
(6) D-Fructose 1,6-bisphosphate => D-Fructose 6-phosphate. D-Fructose 1,6-bisphosphate + H2O <=> D-Fructose 6-phosphate + Orthophosphate (R00762, EC 3.1.3.11). Catalysed by fructose-1,6-bisphosphatase III: fbp (SAI5S5_1018670).
(7) D-Fructose 6-phosphate + D-Glyceraldehyde 3-phosphate <=> D-Erythrose 4-phosphate + D-Xylulose 5-phosphate (R01067, EC 2.2.1.1). Catalysed by transketolase: tkt (SAI5S5_1009600).
(8) D-Erythrose 4-phosphate + Glycerone phosphate => Sedoheptulose 1,7-bisphosphate. Sedoheptulose 1,7-bisphosphate <=> Glycerone phosphate + D-Erythrose 4-phosphate (R01829, EC 4.1.2.13). Catalysed by fructose-bisphosphate aldolase, class I: fda; fructose-bisphosphate aldolase, class II: fba.
(9) From the product of step 7: D-Erythrose 4-phosphate + D-Fructose 6-phosphate => Sedoheptulose 7-phosphate + D-Glyceraldehyde 3-phosphate. Sedoheptulose 7-phosphate + D-Glyceraldehyde 3-phosphate <=> D-Erythrose 4-phosphate + D-Fructose 6-phosphate (R08575, EC 2.2.1.2). Catalysed by transaldolase: SAI5S5_1013040.
(10) From the product of step 8: Sedoheptulose 1,7-bisphosphate => Sedoheptulose 7-phosphate. Reaction R01845. No gene is listed for this step.
(11) Sedoheptulose 7-phosphate + D-Glyceraldehyde 3-phosphate <=> D-Ribose 5-phosphate + D-Xylulose 5-phosphate (R01641, EC 2.2.1.1). Catalysed by transketolase: tkt.
(12) D-Ribose 5-phosphate <=> D-Ribulose 5-phosphate (R01056, EC 5.3.1.6). Catalysed by ribose 5-phosphate isomerase A: rpiA (SAI5S5_1017230).
(13) From the product of step 11: D-Xylulose 5-phosphate => D-Ribulose 5-phosphate. D-Ribulose 5-phosphate <=> D-Xylulose 5-phosphate (R01529, EC 5.1.3.1). Catalysed by ribulose-phosphate 3-epimerase: cfxE (SAI5S5_1008680).
(14) D-Ribulose 5-phosphate => D-Ribulose 1,5-bisphosphate. Reaction R01523. No gene is listed for this step.

## Further reactions
  Oxaloacetate => Phosphoenolpyruvate. ATP + Oxaloacetate <=> ADP + Phosphoenolpyruvate + CO2 (R00341, EC 4.1.1.49). Catalysed by phosphoenolpyruvate carboxykinase (ATP): pckA (SAI5S5_1013090).
